One subsystem of 2702.503 (emmamglass/bacterialvaginosis_interactions), a genome-scale metabolic model of Gardnerella vaginalis: 7 reactions and 9 genes.
The model file names no subsystems; reactions are grouped by the subsystem or pathway that their identifiers have in BiGG, VMH, KEGG or MetaCyc, so a group may be only a fragment of its pathway.
Gene identifiers with a prefix, such as cbol:CGC65_22565, appear to be sequence matches in KEGG and can belong to other species.

1. 2-(Nomega-L-arginino)succinate arginine-lyase (fumarate-forming), EC 4.3.2.1
   L-Argininosuccinate <=> L-Arginine + Fumarate  (cytosol)
   Genes: cbol:CGC65_22565

2. ALT, EC 2.6.1.2
   2-Oxoglutarate + L-Alanine <=> Pyruvate + L-Glutamate  (cytosol)
   Genes: gvg:HMPREF0421_20798

3. Glutamate-Ammonia Ligase, EC 6.3.1.2
   NH3 + ATP + L-Glutamate => ADP + Phosphate + L-Glutamine + H+  (cytosol)
   Genes: gva:HMPREF0424_1112 or gvg:HMPREF0421_20432

4. GLUN, EC 3.5.1.2, 3.5.1.38, 6.3.5.4
   H2O + L-Glutamine => NH3 + L-Glutamate  (cytosol)
   Genes: haxi:HAALTHF_04080n or gva:HMPREF0424_0918 or gva:HMPREF0424_0917

5. Glucosamine--Fructose-6-Phosphate Aminotransferase (Isomerizing), EC 2.6.1.16
   L-Glutamine + D-fructose-6-phosphate <=> D-Glucosamine phosphate + L-Glutamate  (cytosol)
   Genes: gva:HMPREF0424_1065

6. 2-oxoglutarate-glutamate aminotransferase, EC 2.6.1.1
   2-Oxoglutarate + L-Aspartate <=> L-Glutamate + Oxaloacetate  (cytosol)
   Genes: gva:HMPREF0424_1220

7. (S)-1-Pyrroline-5-Carboxylate:Nad+ Oxidoreductase, EC 1.5.1.12
   1-Pyrroline-5-carboxylate + 2 H2O + NAD <=> NADH + L-Glutamate + H+  (cytosol)

Subsystem: Alanine, aspartate and glutamate metabolism